Folate biosynthesis in Buchnera aphidicola str. G002 (Myzus persicae)
Subsystem of KBase model GCF_000521565.1, a genome-scale metabolic model of Buchnera aphidicola str. G002 (Myzus persicae). It holds 9 reactions and 2 genes.
The model file names no subsystems; reactions are grouped by the subsystem or pathway that their identifiers have in BiGG, VMH, KEGG or MetaCyc, so a group may be only a fragment of its pathway.

- H2O + GTP => Formamidopyrimidine nucleoside triphosphate in the cytosol. GTP 8,9-hydrolase (EC 3.5.4.16), encoded by BUMPG002_RS00685.
- H2O + Formamidopyrimidine nucleoside triphosphate <=> Formate + H+ + 2,5-Diaminopyrimidine nucleoside triphosphate in the cytosol. formamidopyrimidine nucleoside triphosphate amidohydrolase (EC 3.5.4.16), encoded by BUMPG002_RS00685.
- 2,5-Diaminopyrimidine nucleoside triphosphate <=> 2,5-Diamino-6-(5'-triphosphoryl-3',4'-trihydroxy-2'-oxopentyl)- amino-4-oxopyrimidine in the cytosol. 2,5-Diaminopyrimidine nucleoside triphosphate mutase (EC 3.5.4.16), encoded by BUMPG002_RS00685.
- 2,5-Diamino-6-(5'-triphosphoryl-3',4'-trihydroxy-2'-oxopentyl)- amino-4-oxopyrimidine => H2O + 7,8-Dihydroneopterin 3'-triphosphate in the cytosol. 2-Amino-4-hydroxy-6-(erythro-1,2,3-trihydroxypropyl) dihydropteridine triphosphate hydrolase (EC 3.5.4.16), encoded by BUMPG002_RS00685.
- 3 H2O + 7,8-Dihydroneopterin 3'-triphosphate => 3 Phosphate + 3 H+ + Dihydroneopterin in the cytosol. 2-Amino-4-hydroxy-6-(erythro-1,2,3-trihydroxypropyl) dihydropteridine triphosphate phosphohydrolase (alkaline optimum) (EC 3.1.3.1), no gene assigned.
- Dihydroneopterin => Glycolaldehyde + 6-hydroxymethyl dihydropterin in the cytosol. 2-amino-4-hydroxy-6-(D-erythro-1,2,3-trihydroxypropyl)-7,8-dihydropteridine glycolaldehyde-lyase (EC 4.1.2.25), no gene assigned.
- ABEE + 6-hydroxymethyl dihydropterin => H2O + Dihydropteroate in the cytosol. 2-amino-4-hydroxy-6-hydroxymethyl-7,8-dihydropteridine:4-aminobenzoate 2-amino-4-hydroxydihydropteridine-6-methenyltransferase (EC 2.5.1.15), no gene assigned.
- ATP + L-Glutamate + Dihydropteroate => ADP + Phosphate + H+ + Dihydrofolate in the cytosol. 7,8-dihydropteroate:L-glutamate ligase (ADP-forming) (EC 6.3.2.12, 6.3.2.17), encoded by BUMPG002_RS00845.
- ATP + L-Glutamate + Tetrahydrofolate => ADP + Phosphate + H+ + THF-L-glutamate in the cytosol. Tetrahydrofolate:L-glutamate gamma-ligase (ADP-forming) (EC 6.3.2.17), encoded by BUMPG002_RS00845.

Genes: BUMPG002_RS00685, BUMPG002_RS00845